KBase model GCF_000072485.1: beta-Alanine metabolism
Organism: Stenotrophomonas maltophilia K279a
6 reactions and 8 genes.
The model file names no subsystems; reactions are grouped by the subsystem or pathway that their identifiers have in BiGG, VMH, KEGG or MetaCyc, so a group may be only a fragment of its pathway.

reaction | equation | compartment | EC | gene rule | PMID
3-Oxopropanoate:NAD+ oxidoreductase (decarboxylating, CoA-acetylating) | NAD + CoA + 3-Oxopropanoate <-> NADH + CO2 + Acetyl-CoA | cytosol | 1.2.1.18, 1.2.1.27 | SMLT_RS01235 | -
L-Alanine:3-oxopropanoate aminotransferase | L-Alanine + 3-Oxopropanoate <-> Pyruvate + beta-Alanine | cytosol | 2.6.1.18 | SMLT_RS07550 | -
3-aminopropanal:NAD+ oxidoreductase | NADH + 2 H+ + beta-Alanine <-> H2O + NAD + 3-Aminopropanal | cytosol | 1.2.1.-, 1.2.1.19, 1.2.1.3 | SMLT_RS21900 | -
(R)-Pantoate:beta-alanine ligase (AMP-forming) | ATP + beta-Alanine + Pantoate -> PPi + AMP + 2 H+ + PAN | cytosol | 6.3.2.1 | SMLT_RS08590 | -
3-Hydroxypropionyl-CoA hydro-lyase | 3-Hydroxypropanoyl-CoA <-> H2O + Acrylyl-CoA | cytosol | 4.2.1.116, 4.2.1.17 | SMLT_RS16940 and SMLT_RS06160 and SMLT_RS09895 | -
L-aspartate 1-carboxy-lyase (beta-alanine-forming) | L-Aspartate + H+ -> CO2 + beta-Alanine | cytosol | 4.1.1.11, 4.1.1.15 | SMLT_RS08600 | -